# Cardiolipin Biosynthesis CL(16:0/18:0/20:1(11Z)/20:1(11Z)) (SMP0081001, PW082017)

Organism: Arabidopsis thaliana
Category: Metabolite Pathway / Metabolic

## Summary
Cardiolipin (CL) is an important component of the inner mitochondrial membrane, and it is essential for the optimal function of numerous enzymes that are involved in mitochondrial energy metabolism (Wikipedia). Cardiolipin biosynthesis occurs mainly in the mitochondria. All membrane-localized enzymes are coloured dark green in the image. First, dihydroxyacetone phosphate (or glycerone phosphate) from glycolysis is used by the chloroplastic enzyme glycerol-3-phosphate dehydrogenase [NAD(+)] to synthesize sn-glycerol 3-phosphate. Second, the mitochondrial enzyme glycerol-3-phosphate acyltransferase esterifies an acyl-group to the sn-1 position of sn-glycerol 3-phosphate to form 1-acyl-sn-glycerol 3-phosphate (lysophosphatidic acid or LPA). Third, the enzyme 1-acyl-sn-glycerol-3-phosphate acyltransferase converts LPA into phosphatidic acid (PA or 1,2-diacyl-sn-glycerol 3-phosphate) by esterifying an acyl-group to the sn-2 position of the glycerol backbone. PA is then transferred to the inner mitochondrial membrane to continue cardiolipin synthesis. Fourth, magnesium-dependent phosphatidate cytidylyltransferase catalyzes the conversion of PA into CDP-diacylglycerol. Fifth, CDP-diacylglycerol--glycerol-3-phosphate 3-phosphatidyltransferase synthesizes phosphatidylglycerophosphate (PGP). Sixth, phosphatidylglycerophosphatase and protein-tyrosine phosphatase dephosphorylates PGP to form phosphatidylglycerol (PG). Last, cardiolipin synthase catalyzes the synthesis of cardiolipin by transferring a phosphatidyl group from a second CDP-diacylglycerol to PG. It requires a divalent metal cation cofactor.

## Proteins
Cardiolipin synthase (CMP-forming), mitochondrial (CLS, Q93YW7); Phosphatidate cytidylyltransferase 1 (CDS1, O04928); 1-acyl-sn-glycerol-3-phosphate acyltransferase 3 (LPAT3, Q9SYC8); Putative dual specificity protein phosphatase DSP8 (AT2G35680, Q9ZQP1); glycerol-3-phosphate acyltransferase 1 (GPAT1, Q9SHJ5); CDP-diacylglycerol--glycerol-3-phosphate 3-phosphatidyltransferase 1, chloroplastic (PGP1, O80952); Glycerol-3-phosphate dehydrogenase [NAD(+)] 1, chloroplastic (DHAPRD, Q9SCX9)

## Metabolites
CDP-DG(16:0/18:0); CDP-DG(20:1(11Z)/20:1(11Z)); CL(16:0/18:0/20:1(11Z)/20:1(11Z)); Coenzyme A; Cytidine monophosphate; Cytidine triphosphate; Dihydroxyacetone phosphate; Glycerol 3-phosphate; Hydrogen Ion; LPA(16:0/0:0); NAD; NADH; PA(16:0/18:0); PG(16:0/18:0); PGP(16:0/18:0); Palmityl-CoA; Phosphate; Pyrophosphate; Stearoyl-CoA; Water

## Steps
1. NADH + Dihydroxyacetone phosphate + Hydrogen Ion => NAD + Glycerol 3-phosphate; catalysed by Glycerol-3-phosphate dehydrogenase [NAD(+)], chloroplastic (DHAPRD)
2. Palmityl-CoA + Glycerol 3-phosphate => Coenzyme A + LPA(16:0/0:0); catalysed by glycerol-3-phosphate acyltransferase 1 (GPAT1)
3. Stearoyl-CoA + LPA(16:0/0:0) => Coenzyme A + PA(16:0/18:0); catalysed by 1-acyl-sn-glycerol-3-phosphate acyltransferase 3 (LPAT3)
4. Transport: PA(16:0/18:0) [Mitochondrial Outer Membrane] => PA(16:0/18:0) [Mitochondrial Inner Membrane]
5. Cytidine triphosphate + PA(16:0/18:0) => CDP-DG(16:0/18:0) + Pyrophosphate; catalysed by Phosphatidate cytidylyltransferase 1 (CDS1); EC 2.7.7.41
6. CDP-DG(16:0/18:0) + Glycerol 3-phosphate => Cytidine monophosphate + PGP(16:0/18:0); catalysed by CDP-diacylglycerol--glycerol-3-phosphate 3-phosphatidyltransferase 1, chloroplastic (PGP1); EC 2.7.8.5
7. Water + PGP(16:0/18:0) => PG(16:0/18:0) + Phosphate; catalysed by Putative dual specificity protein phosphatase DSP8 (AT2G35680)
8. PG(16:0/18:0) + CDP-DG(20:1(11Z)/20:1(11Z)) => Cytidine monophosphate + CL(16:0/18:0/20:1(11Z)/20:1(11Z)); catalysed by Cardiolipin synthase (CMP-forming), mitochondrial (CLS)

## Linked pathways
Glycolysis via Dihydroxyacetone phosphate

## References
PMID 22409430, PMID 22303259, PMID 9628582, PMID 27862469, PMID 14593172, PMID 12897259, PMID 11130712, PMID 14993207, PMID 9085581, PMID 12068104, PMID 10617197